One subsystem of AAA278O22Balanced (celawson87/reverseEcology), a genome-scale metabolic model of an organism or community that the file does not name: 3 reactions and 2 genes.

reaction | equation | compartment | EC | gene rule | PMID
UTP:ammonia ligase(ADP-forming) | ATP + NH3 + UTP ⇌ ADP + 2 H+ + Phosphate + CTP | cytoplasm | 6.3.4.2 | kb|g.236177.CDS.831 | -
ATP:dTMP phosphotransferase | ATP + dTMP ⇌ ADP + dTDP | cytoplasm | 2.7.4.12, 2.7.4.9 | kb|g.236177.CDS.476 | -
UTP:ammonia ligase(ADP-forming) | ATP + H2O + L-Glutamine + UTP → ADP + 2 H+ + Phosphate + L-Glutamate + CTP | cytoplasm | 6.3.4.2 | kb|g.236177.CDS.831 | -

Genes: kb|g.236177.CDS.831, kb|g.236177.CDS.476

Subsystem: pyrimidine conversions